Lysine biosynthesis in Nitrosomonas europaea ATCC 19718
Subsystem of Nitrosomonas europaea ATCC 19718 (ModelSEED/ProjectNotebooks), a genome-scale metabolic model of Nitrosomonas europaea ATCC 19718. It holds 9 reactions and 9 genes.
The model file names no subsystems; reactions are grouped by the subsystem or pathway that their identifiers have in BiGG, VMH, KEGG or MetaCyc, so a group may be only a fragment of its pathway.

1. rxn03012, EC 3.5.99.-
   L-2-Amino-6-oxopimelate → tetrahydrodipicolinate + H2O + H+  (cytosol)
   Genes: none (spontaneous)

2. 2,3,4,5-Tetrahydrodipicolinate:NADP+ oxidoreductase (rxn02929), EC 1.3.1.26
   tetrahydrodipicolinate + NADP ⇌ Dihydrodipicolinate + NADPH + H+  (cytosol)
   Genes: peg_597

3. Succinyl-CoA:2,3,4,5-tetrahydropyridine-2,6-dicarboxylate (rxn03031), EC 2.3.1.117
   tetrahydrodipicolinate + H2O + Succinyl-CoA ⇌ N-Succinyl-L-2-amino-6-oxopimelate + CoA  (cytosol)
   Genes: peg_2352

4. N-Succinyl-L-2,6-diaminoheptanedioate:2-ocoglytarate (rxn03087), EC 2.6.1.17
   N-Succinyl-L-2,6-diaminopimelate + 2-Oxoglutarate ⇌ N-Succinyl-L-2-amino-6-oxopimelate + L-Glutamate  (cytosol)
   Genes: peg_2353

5. N-Succinyl-LL-2,6-diaminoheptanedioate amidohydrolase (rxn01973), EC 3.5.1.18
   N-Succinyl-L-2,6-diaminopimelate + H2O ⇌ Succinate + LL-2,6-Diaminopimelate  (cytosol)
   Genes: peg_108

6. LL-2,6-Diaminoheptanedioate 2-epimerase (rxn01974), EC 5.1.1.7
   LL-2,6-Diaminopimelate ⇌ meso-2,6-Diaminopimelate  (cytosol)
   Genes: peg_1550

7. meso-2,6-Diaminoheptanedioate carboxy-lyase (rxn00313), EC 4.1.1.20
   meso-2,6-Diaminopimelate + H+ → CO2 + L-Lysine  (cytosol)
   Genes: peg_1874 or peg_1084

8. UDP-N-acetylmuramoyl-L-alanyl-D-glutamate:meso-2,6- (rxn02011), EC 6.3.2.13
   UDP-N-acetylmuramoyl-L-alanyl-D-glutamate + meso-2,6-Diaminopimelate + ATP → UDP-N-acetylmuramoyl-L-alanyl-D-gamma-glutamyl-meso-2-6-diaminopimelate + ADP + Phosphate + H+  (cytosol)
   Genes: peg_958

9. UDP-N-acetylmuramoyl-L-alanyl-D-glutamyl-meso-2,6- (rxn03164), EC 6.3.2.10, 6.3.2.15
   Ala-Ala + UDP-N-acetylmuramoyl-L-alanyl-D-gamma-glutamyl-meso-2-6-diaminopimelate + ATP → UDP-N-acetylmuramoyl-L-alanyl-D-glutamyl-6-carboxy-L-lysyl-D-alanyl- D-alanine + ADP + Phosphate + H+  (cytosol)
   Genes: peg_959

Genes: peg_1874, peg_1084, peg_597, peg_2352, peg_2353, peg_108, peg_1550, peg_959, peg_958